AGORA2 Bacillus cereus MSX A12: Nucleotide salvage pathway
Organism: Bacillus cereus MSX A12
4 reactions and 7 genes.

reaction | equation | compartment | EC | gene rule | PMID
ADPT: Adenine Phosphoribosyltransferase | Adenine + 5-Phospho-alpha-D-ribose 1-diphosphate → AMP + Diphosphate | cytosol | 2.4.2.7, 2.4.2.8 | II7_RS19575 or WP_000346214.1 | -
GUAPRT: Guanine Phosphoribosyltransferase | Guanine + 5-Phospho-alpha-D-ribose 1-diphosphate → GMP + Diphosphate | cytosol | 2.4.2.22, 2.4.2.7, 2.4.2.8 | II7_RS21585 or II7_RS26485 | -
HXPRT: Hypoxanthine Phosphoribosyltransferase (Hypoxanthine) | Hypoxanthine + 5-Phospho-alpha-D-ribose 1-diphosphate → IMP + Diphosphate | cytosol | 2.4.2.8 | II7_RS21585 or II7_RS26485 | -
UPPRT: uracil phosphoribosyltransferase | 5-Phospho-alpha-D-ribose 1-diphosphate + uracil → Diphosphate + UMP | cytosol | 2.4.2.9 | (WP_000517539.1 or II7_RS25965 or II7_RS02210) and II7_RS02210 | -